One subsystem of AGORA2 Helicobacter pylori GAM101Biv, a genome-scale metabolic model of Helicobacter pylori GAM101Biv, version 2.01: 3 reactions and 2 genes.
Reactions are grouped by the subsystem they have in other AGORA2 strains.

reaction | equation | compartment | EC | gene rule | PMID
Glycolate oxidase | glycolate + O2 => glyoxylate + Hydrogen peroxide | cytoplasm | 1.1.3.15 | HMPREF1392_RS02605 | -
Glyoxylate Oxidase | glyoxylate + H2O + NAD+ => 2 H+ + NADH + oxalate(2-) | cytoplasm | - | WP_001924283.1 | -
(S)-2-Hydroxy-acid:oxygen 2-oxidoreductase | O2 + (S)-2-Hydroxy acid <=> 2-Oxocarboxylate + Hydrogen peroxide | cytoplasm | - | HMPREF1392_RS02605 | -

Subsystem: Glyoxylate and dicarboxylate metabolism